One subsystem of Lactobacillus plantarum strain RI-162 (Tjmoutinho/Lactobacillus), a genome-scale metabolic model of Lactiplantibacillus plantarum: 7 reactions and 4 genes.
The model file names no subsystems; reactions are grouped by the subsystem or pathway that their identifiers have in BiGG, VMH, KEGG or MetaCyc, so a group may be only a fragment of its pathway.

reaction | equation | compartment | EC | gene rule | PMID
N6-Acetyl-LL-2,6-diaminoheptanedioate amidohydrolase | H2O + N-acetyl-LL-2,6-diaminopimelate <-> Acetate + LL-2,6-Diaminopimelate | cytosol | 3.5.1.47 | 1590_._356_._peg_._1305 | -
LL-2,6-Diaminoheptanedioate 2-epimerase | LL-2,6-Diaminopimelate <-> meso-2,6-Diaminopimelate | cytosol | 5.1.1.7 | 1590_._356_._peg_._643 | -
meso-2,6-diaminoheptanedioate carboxy-lyase (L-lysine-forming) | H+ + meso-2,6-Diaminopimelate <-> CO2 + L-Lysine | cytosol | 4.1.1.20 | 1590_._356_._peg_._2628 | -
UDP-N-acetylmuramoyl-L-alanyl-D-glutamate:(L)-meso-2,6-diaminoheptanedioate gamma-ligase (ADP-forming) | ATP + meso-2,6-Diaminopimelate + UDP-N-acetylmuramoyl-L-alanyl-D-glutamate -> ADP + Phosphate + H+ + UDP-N-acetylmuramoyl-L-alanyl-D-gamma-glutamyl-meso-2-6-diaminopimelate | cytosol | 6.3.2.13 | - | -
UDP-N-acetylmuramoyl-L-alanyl-D-glutamyl-meso-2,6-diaminoheptanedioate:D-alanyl-D-alanine ligase(ADP-forming) | ATP + Ala-Ala + UDP-N-acetylmuramoyl-L-alanyl-D-gamma-glutamyl-meso-2-6-diaminopimelate -> ADP + Phosphate + H+ + UDP-N-acetylmuramoyl-L-alanyl-D-glutamyl-6-carboxy-L-lysyl-D-alanyl- D-alanine | cytosol | 6.3.2.10, 6.3.2.15 | - | -
rxn03012 | L-2-Amino-6-oxopimelate -> H2O + H+ + tetrahydrodipicolinate | cytosol | 3.5.99.- | - | -
Acetyl-CoA:L-2,3,4,5-tetrahydrodipicolinate N2-acetyltransferase | H2O + Acetyl-CoA + tetrahydrodipicolinate <-> CoA + L-2-Acetamido-6-oxopimelate | cytosol | 2.3.1.89 | 1590_._356_._peg_._1304 | -

Subsystem: Lysine biosynthesis